One subsystem of AGORA2 Salmonella enterica subsp enterica serovar Javiana str GA MM04042433, a genome-scale metabolic model of Salmonella enterica subsp enterica serovar Javiana str GA MM04042433, version 2.01: 3 reactions and 2 genes.

1. 3-Hydroxy-OPC4-CoA :NAD+ Oxidoreductase
   3-Hydroxy-OPC4-CoA + NAD+ <-> 3-Oxo-OPC4-CoA + H+ + NADH  (cytosol)
   Genes: SEEJ0720_RS39720 or SEEJ0720_RS37560

2. 3-Hydroxy-OPC6-CoA:NAD+ Oxidoreductase
   3-Hydroxy-OPC6-CoA + NAD+ <-> 3-Oxo-OPC6-CoA + H+ + NADH  (cytosol)
   Genes: SEEJ0720_RS39720 or SEEJ0720_RS37560

3. 3-Hydroxy-OPC8-CoA:NAD+ Oxidoreductase
   3-Hydroxy-OPC8-CoA + NAD+ <-> 3-Oxo-OPC8-CoA + H+ + NADH  (cytosol)
   Genes: SEEJ0720_RS37560 or SEEJ0720_RS39720

Genes: SEEJ0720_RS39720, SEEJ0720_RS37560

Subsystem: Fatty acid biosynthesis